One subsystem of AGORA2 Escherichia coli str K 12 substr W3110, a genome-scale metabolic model of Escherichia coli str K 12 substr W3110, version 2.01: 1146 reactions (part 2 of 6).

- L-alanyl-L-aspartate [extracellular space] <=> L-alanyl-L-aspartate [periplasm]. L-alanyl-L-aspartate diffusion extracellular to periplasm, no gene assigned.
- L-alanyl-L-aspartate [periplasm] + ATP [cytosol] + H2O [cytosol] => ADP [cytosol] + L-alanyl-L-aspartate [cytosol] + H+ [cytosol] + phosphate [cytosol]. L-alanyl-L-aspartate transport via ABC system, periplasmatic, no gene assigned.
- L-alanyl-L-glutamine [extracellular space] <=> L-alanyl-L-glutamine [periplasm]. L-alanyl-L-glutamine diffusion extracellular to periplasm, no gene assigned.
- L-alanyl-L-glutamine [periplasm] + ATP [cytosol] + H2O [cytosol] => ADP [cytosol] + L-alanyl-L-glutamine [cytosol] + H+ [cytosol] + phosphate [cytosol]. L-alanyl-L-glutamine transport via ABC system, periplasmatic, no gene assigned.
- L-alanyl-L-glutamate [extracellular space] <=> L-alanyl-L-glutamate [periplasm]. L-alanyl-L-glutamate diffusion extracellular to periplasm, no gene assigned.
- L-alanyl-L-glutamate [periplasm] + ATP [cytosol] + H2O [cytosol] => ADP [cytosol] + L-alanyl-L-glutamate [cytosol] + H+ [cytosol] + phosphate [cytosol]. L-alanyl-L-glutamate transport via ABC system, periplasmatic, no gene assigned.
- L-alanylglycine [extracellular space] <=> L-alanylglycine [periplasm]. L-alanylglycine diffusion extracellular to periplasm, no gene assigned.
- L-alanylglycine [periplasm] + ATP [cytosol] + H2O [cytosol] => ADP [cytosol] + L-alanylglycine [cytosol] + H+ [cytosol] + phosphate [cytosol]. L-alanylglycine transport via ABC system, periplasmatic, no gene assigned.
- L-alanyl-L-histidine [extracellular space] <=> L-alanyl-L-histidine [periplasm]. L-alanyl-L-histidine diffusion extracellular to periplasm, no gene assigned.
- L-alanyl-L-histidine [periplasm] + ATP [cytosol] + H2O [cytosol] => ADP [cytosol] + L-alanyl-L-histidine [cytosol] + H+ [cytosol] + phosphate [cytosol]. L-alanyl-L-histidine transport via ABC system, periplasmatic, no gene assigned.
- L-alanyl-L-leucine [extracellular space] <=> L-alanyl-L-leucine [periplasm]. L-alanyl-L-leucine diffusion extracellular to periplasm, no gene assigned.
- L-alanyl-L-leucine [periplasm] + ATP [cytosol] + H2O [cytosol] => ADP [cytosol] + L-alanyl-L-leucine [cytosol] + H+ [cytosol] + phosphate [cytosol]. L-alanyl-L-leucine transport via ABC system, periplasmatic, no gene assigned.
- L-alanyl-L-threonine [extracellular space] <=> L-alanyl-L-threonine [periplasm]. L-alanyl-L-threonine diffusion extracellular to periplasm, no gene assigned.
- L-alanyl-L-threonine [periplasm] + ATP [cytosol] + H2O [cytosol] => ADP [cytosol] + L-alanyl-L-threonine [cytosol] + H+ [cytosol] + phosphate [cytosol]. L-alanyl-L-threonine transport via ABC system, periplasmatic, no gene assigned.
- D-alanine [extracellular space] <=> D-alanine [periplasm]. D-alanine diffusion extracellular to periplasm, no gene assigned.
- D-alanine [periplasm] + H+ [periplasm] <=> D-alanine [cytosol] + H+ [cytosol]. D-Alanine Transport via Proton Symport, periplasmatic, no gene assigned.
- L-alanine [extracellular space] <=> L-alanine [periplasm]. L-alanine diffusion extracellular to periplasm, no gene assigned.
- L-alanine [periplasm] <=> L-alanine [cytosol]. Transport of Alanine via Pat4, periplasmatic, no gene assigned.
- L-alanine [periplasm] + H+ [periplasm] => L-alanine [cytosol] + H+ [cytosol]. L-alanine transport in via proton symport, periplasmatic, no gene assigned.
- Allantoin [extracellular space] <=> Allantoin [periplasm]. Allantoin diffusion extracellular to periplasm, no gene assigned.
- Allantoin [periplasm] + H+ [periplasm] <=> Allantoin [cytosol] + H+ [cytosol]. Allatoin transport in via proton symport, periplasmatic, no gene assigned.
- 4-Hydroxyalprazolam Glucuronide [extracellular space] <=> 4-Hydroxyalprazolam Glucuronide [periplasm]. 4-Hydroxyalprazolam Glucuronide diffusion extracellular to periplasm, no gene assigned.
- 4-Hydroxyalprazolam Glucuronide [periplasm] + H+ [periplasm] => 4-Hydroxyalprazolam Glucuronide [cytosol] + H+ [cytosol]. Glucuronate transport in via proton symport 4-Hydroxyalprazolam Glucuronide, periplasmatic, no gene assigned.
- 4-Hydroxyalprazolam [cytosol] => 4-Hydroxyalprazolam [periplasm]. beta-glucuronidase reaction product export 4-Hydroxyalprazolam, periplasmatic, no gene assigned.
- 4-Hydroxyalprazolam [extracellular space] <=> 4-Hydroxyalprazolam [periplasm]. 4-Hydroxyalprazolam diffusion extracellular to periplasm, no gene assigned.
- Alpha-Hydroxyalprazolam Glucuronide [extracellular space] <=> Alpha-Hydroxyalprazolam Glucuronide [periplasm]. Alpha-Hydroxyalprazolam Glucuronide diffusion extracellular to periplasm, no gene assigned.
- Alpha-Hydroxyalprazolam Glucuronide [periplasm] + H+ [periplasm] => Alpha-Hydroxyalprazolam Glucuronide [cytosol] + H+ [cytosol]. Glucuronate transport in via proton symport Alpha-Hydroxyalprazolam Glucuronide, periplasmatic, no gene assigned.
- Alpha-Hydroxyalprazolam [cytosol] => Alpha-Hydroxyalprazolam [periplasm]. beta-glucuronidase reaction product export Alpha-Hydroxyalprazolam, periplasmatic, no gene assigned.
- Alpha-Hydroxyalprazolam [extracellular space] <=> Alpha-Hydroxyalprazolam [periplasm]. Alpha-Hydroxyalprazolam diffusion extracellular to periplasm, no gene assigned.
- Desmethylalfentanil Glucuronide (AM14 Glucuronide) [extracellular space] <=> Desmethylalfentanil Glucuronide (AM14 Glucuronide) [periplasm]. Desmethylalfentanil Glucuronide (AM14 Glucuronide) diffusion extracellular to periplasm, no gene assigned.
- Desmethylalfentanil Glucuronide (AM14 Glucuronide) [periplasm] + H+ [periplasm] => Desmethylalfentanil Glucuronide (AM14 Glucuronide) [cytosol] + H+ [cytosol]. Glucuronate transport in via proton symport Desmethylalfentanil Glucuronide (AM14 Glucuronide), periplasmatic, no gene assigned.
- Desmethylalfentanil (AM14) [cytosol] => Desmethylalfentanil (AM14) [periplasm]. beta-glucuronidase reaction product export Desmethylalfentanil (AM14), periplasmatic, no gene assigned.
- Desmethylalfentanil (AM14) [extracellular space] <=> Desmethylalfentanil (AM14) [periplasm]. Desmethylalfentanil (AM14) diffusion extracellular to periplasm, no gene assigned.
- AM1c (cyclosporine) [cytosol] => AM1c (cyclosporine) [periplasm]. beta-glucuronidase reaction product export AM1c (cyclosporine), periplasmatic, no gene assigned.
- AM1c (cyclosporine) [extracellular space] <=> AM1c (cyclosporine) [periplasm]. AM1c (cyclosporine) diffusion extracellular to periplasm, no gene assigned.
- AM1c-glucuronide (cyclosporine) [extracellular space] <=> AM1c-glucuronide (cyclosporine) [periplasm]. AM1c-glucuronide (cyclosporine) diffusion extracellular to periplasm, no gene assigned.
- AM1c-glucuronide (cyclosporine) [periplasm] + H+ [periplasm] => AM1c-glucuronide (cyclosporine) [cytosol] + H+ [cytosol]. Glucuronate transport in via proton symport AM1c-glucuronide (cyclosporine), periplasmatic, no gene assigned.
- N-(4-Hydroxyphenyl)Propanamide Glucuronide (AM5 Glucuronide) [extracellular space] <=> N-(4-Hydroxyphenyl)Propanamide Glucuronide (AM5 Glucuronide) [periplasm]. N-(4-Hydroxyphenyl)Propanamide Glucuronide (AM5 Glucuronide) diffusion extracellular to periplasm, no gene assigned.
- N-(4-Hydroxyphenyl)Propanamide Glucuronide (AM5 Glucuronide) [periplasm] + H+ [periplasm] => N-(4-Hydroxyphenyl)Propanamide Glucuronide (AM5 Glucuronide) [cytosol] + H+ [cytosol]. Glucuronate transport in via proton symport N-(4-Hydroxyphenyl)Propanamide Glucuronide (AM5 Glucuronide), periplasmatic, no gene assigned.
- N-(4-Hydroxyphenyl)Propanamide (AM5) [cytosol] => N-(4-Hydroxyphenyl)Propanamide (AM5) [periplasm]. beta-glucuronidase reaction product export N-(4-Hydroxyphenyl)Propanamide (AM5), periplasmatic, no gene assigned.
- N-(4-Hydroxyphenyl)Propanamide (AM5) [extracellular space] <=> N-(4-Hydroxyphenyl)Propanamide (AM5) [periplasm]. N-(4-Hydroxyphenyl)Propanamide (AM5) diffusion extracellular to periplasm, no gene assigned.
- Desmethylnoralfentanil Glucuronide (AM6 Glucuronide) [extracellular space] <=> Desmethylnoralfentanil Glucuronide (AM6 Glucuronide) [periplasm]. Desmethylnoralfentanil Glucuronide (AM6 Glucuronide) diffusion extracellular to periplasm, no gene assigned.
- Desmethylnoralfentanil Glucuronide (AM6 Glucuronide) [periplasm] + H+ [periplasm] => Desmethylnoralfentanil Glucuronide (AM6 Glucuronide) [cytosol] + H+ [cytosol]. Glucuronate transport in via proton symport Desmethylnoralfentanil Glucuronide (AM6 Glucuronide), periplasmatic, no gene assigned.
- Desmethylnoralfentanil (AM6) [cytosol] => Desmethylnoralfentanil (AM6) [periplasm]. beta-glucuronidase reaction product export Desmethylnoralfentanil (AM6), periplasmatic, no gene assigned.
- Desmethylnoralfentanil (AM6) [extracellular space] <=> Desmethylnoralfentanil (AM6) [periplasm]. Desmethylnoralfentanil (AM6) diffusion extracellular to periplasm, no gene assigned.
- Carboxylamiodarone Glucuronide (M19) [extracellular space] <=> Carboxylamiodarone Glucuronide (M19) [periplasm]. Carboxylamiodarone Glucuronide (M19) diffusion extracellular to periplasm, no gene assigned.
- Carboxylamiodarone Glucuronide (M19) [periplasm] + H+ [periplasm] => Carboxylamiodarone Glucuronide (M19) [cytosol] + H+ [cytosol]. Glucuronate transport in via proton symport Carboxylamiodarone Glucuronide (M19), periplasmatic, no gene assigned.
- Carboxylamiodarone (M12) [cytosol] => Carboxylamiodarone (M12) [periplasm]. beta-glucuronidase reaction product export Carboxylamiodarone (M12), periplasmatic, no gene assigned.
- Carboxylamiodarone (M12) [extracellular space] <=> Carboxylamiodarone (M12) [periplasm]. Carboxylamiodarone (M12) diffusion extracellular to periplasm, no gene assigned.
- Amiodarone Glucuronide (M16) [extracellular space] <=> Amiodarone Glucuronide (M16) [periplasm]. Amiodarone Glucuronide (M16) diffusion extracellular to periplasm, no gene assigned.
- Amiodarone Glucuronide (M16) [periplasm] + H+ [periplasm] => Amiodarone Glucuronide (M16) [cytosol] + H+ [cytosol]. Glucuronate transport in via proton symport Amiodarone Glucuronide (M16), periplasmatic, no gene assigned.
- Amiodarone [cytosol] => Amiodarone [periplasm]. beta-glucuronidase reaction product export Amiodarone, periplasmatic, no gene assigned.
- Amiodarone [extracellular space] <=> Amiodarone [periplasm]. Amiodarone diffusion extracellular to periplasm, no gene assigned.
- Amantadine M6 Glucuronide [extracellular space] <=> Amantadine M6 Glucuronide [periplasm]. Amantadine M6 Glucuronide diffusion extracellular to periplasm, no gene assigned.
- Amantadine M6 Glucuronide [periplasm] + H+ [periplasm] => Amantadine M6 Glucuronide [cytosol] + H+ [cytosol]. Glucuronate transport in via proton symport Amantadine M6 Glucuronide, periplasmatic, no gene assigned.
- Oxidation Product Of M3 M6 [cytosol] => Oxidation Product Of M3 M6 [periplasm]. beta-glucuronidase reaction product export Oxidation Product Of M3 M6, periplasmatic, no gene assigned.
- Oxidation Product Of M3 M6 [extracellular space] <=> Oxidation Product Of M3 M6 [periplasm]. Oxidation Product Of M3 M6 diffusion extracellular to periplasm, no gene assigned.
- 4-Aminobenzoylglycine Glucuronide [extracellular space] <=> 4-Aminobenzoylglycine Glucuronide [periplasm]. 4-Aminobenzoylglycine Glucuronide diffusion extracellular to periplasm, no gene assigned.
- 4-Aminobenzoylglycine Glucuronide [periplasm] + H+ [periplasm] => 4-Aminobenzoylglycine Glucuronide [cytosol] + H+ [cytosol]. Glucuronate transport in via proton symport 4-Aminobenzoylglycine Glucuronide, periplasmatic, no gene assigned.
- 4-Aminobenzoylglycine [cytosol] => 4-Aminobenzoylglycine [periplasm]. beta-glucuronidase reaction product export 4-Aminobenzoylglycine, periplasmatic, no gene assigned.
- 4-Aminobenzoylglycine [extracellular space] <=> 4-Aminobenzoylglycine [periplasm]. 4-Aminobenzoylglycine diffusion extracellular to periplasm, no gene assigned.
- 7-Amino Nitrozepam [extracellular space] <=> 7-Amino Nitrozepam [periplasm]. 7-Amino Nitrozepam diffusion extracellular to periplasm, no gene assigned.
- L-arabinose [extracellular space] <=> L-arabinose [periplasm]. L-arabinose diffusion extracellular to periplasm, no gene assigned.
- L-arabinose [periplasm] + ATP [cytosol] + H2O [cytosol] => ADP [cytosol] + L-arabinose [cytosol] + H+ [cytosol] + phosphate [cytosol]. L-arabinose transport via ABC system, periplasmatic (EC 3.6.3.17), no gene assigned.
- Arbutin [extracellular space] <=> Arbutin [periplasm]. Arbutin diffusion extracellular to periplasm, no gene assigned.
- Arbutin [periplasm] + Phosphoenolpyruvate [cytosol] => Arbutin 6-phosphate [cytosol] + Pyruvate [cytosol]. arbutin transport via PEP:Pyr PTS, periplasmatic, no gene assigned.
- L-arginine [extracellular space] <=> L-arginine [periplasm]. L-arginine diffusion extracellular to periplasm, no gene assigned.
- L-arginine [periplasm] + Ornithine [cytosol] <=> L-arginine [cytosol] + Ornithine [periplasm]. Y+Lat2 Utilized Transport, periplasmatic, no gene assigned.
- ATP [cytosol] + H2O [cytosol] + Ornithine [periplasm] => ADP [cytosol] + H+ [cytosol] + Ornithine [cytosol] + phosphate [cytosol]. ornithine transport via ABC system, periplasmatic (EC 3.6.3.21), no gene assigned.
- Ornithine [cytosol] + Putrescine [periplasm] <=> Ornithine [periplasm] + Putrescine [cytosol]. putrescine/ornithine antiporter, periplasmatic, no gene assigned.
- Ornithine [extracellular space] <=> Ornithine [periplasm]. Ornithine diffusion extracellular to periplasm, no gene assigned.
- Putrescine [cytosol] => Putrescine [periplasm]. putrescine excretion (cytosol to extracellular), periplasmatic, no gene assigned.
- ATP [cytosol] + H2O [cytosol] + Putrescine [periplasm] => ADP [cytosol] + H+ [cytosol] + phosphate [cytosol] + Putrescine [cytosol]. Putrescine-ABC transport, periplasmatic (EC 3.6.3.31), no gene assigned.
- H+ [periplasm] + Putrescine [periplasm] => H+ [cytosol] + Putrescine [cytosol]. putrescine transport in via proton symport, periplasmatic, no gene assigned.
- Putrescine [extracellular space] <=> Putrescine [periplasm]. Putrescine diffusion extracellular to periplasm, no gene assigned.
- L-asparagine [extracellular space] <=> L-asparagine [periplasm]. L-asparagine diffusion extracellular to periplasm, no gene assigned.
- L-asparagine [periplasm] + H+ [periplasm] <=> L-asparagine [cytosol] + H+ [cytosol]. L-asparagine reversible transport via proton symport, periplasmatic, no gene assigned.
- arsenite [extracellular space] <=> arsenite [periplasm]. arsenite diffusion extracellular to periplasm, no gene assigned.
- arsenite [periplasm] <=> arsenite [cytosol]. arsenite transport via diffusion, periplasmatic, no gene assigned.
- arsenate [extracellular space] <=> arsenate [periplasm]. arsenate diffusion extracellular to periplasm, no gene assigned.
- arsenate [periplasm] <=> arsenate [cytosol]. Arsenate transport via permease, periplasmatic, no gene assigned.
- L-aspartate [extracellular space] <=> L-aspartate [periplasm]. L-aspartate diffusion extracellular to periplasm, no gene assigned.
- L-aspartate [periplasm] + ATP [cytosol] + H2O [cytosol] => ADP [cytosol] + L-aspartate [cytosol] + H+ [cytosol] + phosphate [cytosol]. L-aspartate transport via ABC system, periplasmatic (EC 3.6.3.21), no gene assigned.
- L-aspartate [periplasm] + 2 H+ [periplasm] => L-aspartate [cytosol] + 2 H+ [cytosol]. Aspartate transport via proton symport (2 H) irreversible, periplasmatic, no gene assigned.
- L-aspartate [periplasm] + 3 H+ [periplasm] => L-aspartate [cytosol] + 3 H+ [cytosol]. L-asparate transport via proton symport (3 H), periplasmatic, no gene assigned.
- atorvastatin-acid [cytosol] => atorvastatin-acid [periplasm]. beta-glucuronidase reaction product export atorvastatin-acid, periplasmatic, no gene assigned.
- atorvastatin-acid [extracellular space] <=> atorvastatin-acid [periplasm]. atorvastatin-acid diffusion extracellular to periplasm, no gene assigned.
- atorvastatin-acyl-glucuronide / G2 [extracellular space] <=> atorvastatin-acyl-glucuronide / G2 [periplasm]. atorvastatin-acyl-glucuronide / G2 diffusion extracellular to periplasm, no gene assigned.
- atorvastatin-acyl-glucuronide / G2 [periplasm] + H+ [periplasm] => atorvastatin-acyl-glucuronide / G2 [cytosol] + H+ [cytosol]. Glucuronate transport in via proton symport atorvastatin-acyl-glucuronide / G2, periplasmatic, no gene assigned.
- atorvastatin-ether-glucuronide -G1 [extracellular space] <=> atorvastatin-ether-glucuronide -G1 [periplasm]. atorvastatin-ether-glucuronide -G1 diffusion extracellular to periplasm, no gene assigned.
- atorvastatin-ether-glucuronide -G1 [periplasm] + H+ [periplasm] => atorvastatin-ether-glucuronide -G1 [cytosol] + H+ [cytosol]. Glucuronate transport in via proton symport atorvastatin-ether-glucuronide -G1, periplasmatic, no gene assigned.
- atorvastatin-lactone-ether-glucuronide / G3 [extracellular space] <=> atorvastatin-lactone-ether-glucuronide / G3 [periplasm]. atorvastatin-lactone-ether-glucuronide / G3 diffusion extracellular to periplasm, no gene assigned.
- atorvastatin-lactone-ether-glucuronide / G3 [periplasm] + H+ [periplasm] => atorvastatin-lactone-ether-glucuronide / G3 [cytosol] + H+ [cytosol]. Glucuronate transport in via proton symport atorvastatin-lactone-ether-glucuronide / G3, periplasmatic, no gene assigned.
- atorvastatin-lactone [cytosol] => atorvastatin-lactone [periplasm]. beta-glucuronidase reaction product export atorvastatin-lactone, periplasmatic, no gene assigned.
- atorvastatin-lactone [extracellular space] <=> atorvastatin-lactone [periplasm]. atorvastatin-lactone diffusion extracellular to periplasm, no gene assigned.
- Bis-(P-Hydroxy-Phenyl)-Pyridyl-2-Methane Glucuronide [extracellular space] <=> Bis-(P-Hydroxy-Phenyl)-Pyridyl-2-Methane Glucuronide [periplasm]. Bis-(P-Hydroxy-Phenyl)-Pyridyl-2-Methane Glucuronide diffusion extracellular to periplasm, no gene assigned.
- Bis-(P-Hydroxy-Phenyl)-Pyridyl-2-Methane Glucuronide [periplasm] + H+ [periplasm] => Bis-(P-Hydroxy-Phenyl)-Pyridyl-2-Methane Glucuronide [cytosol] + H+ [cytosol]. Glucuronate transport in via proton symport Bis-(P-Hydroxy-Phenyl)-Pyridyl-2-Methane Glucuronide, periplasmatic, no gene assigned.
- (Bis-(P-Hydroxyphenyl)-Pyridyl-2-Methane [cytosol] => (Bis-(P-Hydroxyphenyl)-Pyridyl-2-Methane [periplasm]. beta-glucuronidase reaction product export (Bis-(P-Hydroxyphenyl)-Pyridyl-2-Methane, periplasmatic, no gene assigned.
- (Bis-(P-Hydroxyphenyl)-Pyridyl-2-Methane [extracellular space] <=> (Bis-(P-Hydroxyphenyl)-Pyridyl-2-Methane [periplasm]. (Bis-(P-Hydroxyphenyl)-Pyridyl-2-Methane diffusion extracellular to periplasm, no gene assigned.
- BILR 355 [cytosol] => BILR 355 [periplasm]. beta-glucuronidase reaction product export BILR 355, periplasmatic, no gene assigned.
- BILR 355 [extracellular space] <=> BILR 355 [periplasm]. BILR 355 diffusion extracellular to periplasm, no gene assigned.
- BILR M10 [extracellular space] <=> BILR M10 [periplasm]. BILR M10 diffusion extracellular to periplasm, no gene assigned.
- BILR M10 [periplasm] + H+ [periplasm] => BILR M10 [cytosol] + H+ [cytosol]. Glucuronate transport in via proton symport BILR M10, periplasmatic, no gene assigned.
- BILR M12 [extracellular space] <=> BILR M12 [periplasm]. BILR M12 diffusion extracellular to periplasm, no gene assigned.
- BILR M12 [periplasm] + H+ [periplasm] => BILR M12 [cytosol] + H+ [cytosol]. Glucuronate transport in via proton symport BILR M12, periplasmatic, no gene assigned.
- BILR M14 [cytosol] => BILR M14 [periplasm]. beta-glucuronidase reaction product export BILR M14, periplasmatic, no gene assigned.
- BILR M14 [extracellular space] <=> BILR M14 [periplasm]. BILR M14 diffusion extracellular to periplasm, no gene assigned.
- BILR M15 [extracellular space] <=> BILR M15 [periplasm]. BILR M15 diffusion extracellular to periplasm, no gene assigned.
- BILR M15 [periplasm] + H+ [periplasm] => BILR M15 [cytosol] + H+ [cytosol]. Glucuronate transport in via proton symport BILR M15, periplasmatic, no gene assigned.
- BILR M16 [extracellular space] <=> BILR M16 [periplasm]. BILR M16 diffusion extracellular to periplasm, no gene assigned.
- BILR M16 [periplasm] + H+ [periplasm] => BILR M16 [cytosol] + H+ [cytosol]. Glucuronate transport in via proton symport BILR M16, periplasmatic, no gene assigned.
- BILR M7 [cytosol] => BILR M7 [periplasm]. beta-glucuronidase reaction product export BILR M7, periplasmatic, no gene assigned.
- BILR M7 [extracellular space] <=> BILR M7 [periplasm]. BILR M7 diffusion extracellular to periplasm, no gene assigned.
- Bosentan Glucuronide [extracellular space] <=> Bosentan Glucuronide [periplasm]. Bosentan Glucuronide diffusion extracellular to periplasm, no gene assigned.
- Bosentan Glucuronide [periplasm] + H+ [periplasm] => Bosentan Glucuronide [cytosol] + H+ [cytosol]. Glucuronate transport in via proton symport Bosentan Glucuronide, periplasmatic, no gene assigned.
- Bosentan [cytosol] => Bosentan [periplasm]. beta-glucuronidase reaction product export Bosentan, periplasmatic, no gene assigned.
- Bosentan [extracellular space] <=> Bosentan [periplasm]. Bosentan diffusion extracellular to periplasm, no gene assigned.
- Biotin [extracellular space] <=> Biotin [periplasm]. Biotin diffusion extracellular to periplasm, no gene assigned.
- Biotin [periplasm] <=> Biotin [cytosol]. Biotin uptake via permease (reversible), periplasmatic, no gene assigned.
- butanesulfonate [extracellular space] <=> butanesulfonate [periplasm]. butanesulfonate diffusion extracellular to periplasm, no gene assigned.
- ATP [cytosol] + butanesulfonate [periplasm] + H2O [cytosol] => ADP [cytosol] + butanesulfonate [cytosol] + H+ [cytosol] + phosphate [cytosol]. butanesulfonate transport via ABC system, periplasmatic, no gene assigned.
- Butyrate [extracellular space] <=> Butyrate [periplasm]. butyrate diffusion extracellular to periplasm, no gene assigned.
- Butyrate [periplasm] + H+ [periplasm] => Butyrate [cytosol] + H+ [cytosol]. Butyrate transport via proton symport, periplasmatic, no gene assigned.
- Benzamide [periplasm] + H+ [periplasm] <=> Benzamide [cytosol] + H+ [cytosol]. Benzamide transport via proton symport, periplasm, no gene assigned.
- Benzoic Acid Glucuronide [extracellular space] <=> Benzoic Acid Glucuronide [periplasm]. Benzoic Acid Glucuronide diffusion extracellular to periplasm, no gene assigned.
- Benzoic Acid Glucuronide [periplasm] + H+ [periplasm] => Benzoic Acid Glucuronide [cytosol] + H+ [cytosol]. Glucuronate transport in via proton symport Benzoic Acid Glucuronide, periplasmatic, no gene assigned.
- benzoate [cytosol] => benzoate [periplasm]. beta-glucuronidase reaction product export Benzoate, periplasmatic, no gene assigned.
- benzoate [extracellular space] <=> benzoate [periplasm]. benzoate diffusion extracellular to periplasm, no gene assigned.
- chenodeoxycholate [extracellular space] <=> chenodeoxycholate [periplasm]. chenodeoxycholate diffusion extracellular to periplasm, no gene assigned.
- chenodeoxycholate [periplasm] + H+ [periplasm] <=> chenodeoxycholate [cytosol] + H+ [cytosol]. Bile acid transport, chenodeoxycholate, periplasmatic, no gene assigned.
- calcium(2+) [extracellular space] <=> calcium(2+) [periplasm]. calcium(2+) diffusion extracellular to periplasm (EC 3.6.3.8), no gene assigned.
- calcium(2+) [periplasm] + H+ [cytosol] => calcium(2+) [cytosol] + H+ [periplasm]. Calcium transport via proton antiport, irreversible, periplasmatic, no gene assigned.
- S-carboxy ibuprofen glucuronide [extracellular space] <=> S-carboxy ibuprofen glucuronide [periplasm]. S-carboxy ibuprofen glucuronide diffusion extracellular to periplasm, no gene assigned.
- S-carboxy ibuprofen glucuronide [periplasm] + H+ [periplasm] => S-carboxy ibuprofen glucuronide [cytosol] + H+ [cytosol]. Glucuronate transport in via proton symport (in),S-carboxy ibuprofen glucuronide, periplasmatic, no gene assigned.
- S-carboxy ibuprofen [cytosol] => S-carboxy ibuprofen [periplasm]. beta-glucuronidase reaction product export,S-carboxy ibuprofen, periplasmatic, no gene assigned.
- S-carboxy ibuprofen [extracellular space] <=> S-carboxy ibuprofen [periplasm]. S-carboxy ibuprofen diffusion extracellular to periplasm, no gene assigned.
- Cob(I)alamin [extracellular space] <=> Cob(I)alamin [periplasm]. Cob(I)alamin diffusion extracellular to periplasm, no gene assigned.
- ATP [cytosol] + Cob(I)alamin [periplasm] + H2O [cytosol] => ADP [cytosol] + Cob(I)alamin [cytosol] + H+ [cytosol] + phosphate [cytosol]. Cob(1)alamin transport via ABC system, periplasmatic (EC 3.6.3.33), no gene assigned.
- Cob(I)alamin [cytosol] => Cob(I)alamin [periplasm]. Cobalamin secretion, periplasmatic, no gene assigned.
- Cob(II)alamin [extracellular space] <=> Cob(II)alamin [periplasm]. Cob(II)alamin diffusion extracellular to periplasm, no gene assigned.
- ATP [cytosol] + Cob(II)alamin [periplasm] + H2O [cytosol] => ADP [cytosol] + Cob(II)alamin [cytosol] + H+ [cytosol] + phosphate [cytosol]. Cob(II)alamin transport via ABC system, periplasmatic, no gene assigned.
- Carbamazepine Glucuronide [extracellular space] <=> Carbamazepine Glucuronide [periplasm]. Carbamazepine Glucuronide diffusion extracellular to periplasm, no gene assigned.
- Carbamazepine Glucuronide [periplasm] + H+ [periplasm] => Carbamazepine Glucuronide [cytosol] + H+ [cytosol]. Glucuronate transport in via proton symport Carbamazepine Glucuronide, periplasmatic, no gene assigned.
- Carbamazepine [cytosol] => Carbamazepine [periplasm]. beta-glucuronidase reaction product export Carbamazepine, periplasmatic, no gene assigned.
- Carbamazepine [extracellular space] <=> Carbamazepine [periplasm]. Carbamazepine diffusion extracellular to periplasm, no gene assigned.
- ATP [cytosol] + Cadmium [cytosol] + H2O [cytosol] => ADP [cytosol] + Cadmium [periplasm] + H+ [cytosol] + phosphate [cytosol]. cadmium transport out via ABC system, periplasmatic, no gene assigned.
- Cadmium [extracellular space] <=> Cadmium [periplasm]. Cadmium diffusion extracellular to periplasm, no gene assigned.
- CD6168 Glucuronide [extracellular space] <=> CD6168 Glucuronide [periplasm]. CD6168 Glucuronide diffusion extracellular to periplasm, no gene assigned.
- CD6168 Glucuronide [periplasm] + H+ [periplasm] => CD6168 Glucuronide [cytosol] + H+ [cytosol]. Glucuronate transport in via proton symport CD6168 Glucuronide, periplasmatic, no gene assigned.
- CD6168 [cytosol] => CD6168 [periplasm]. beta-glucuronidase reaction product export CD6168, periplasmatic, no gene assigned.
- CD6168 [extracellular space] <=> CD6168 [periplasm]. CD6168 diffusion extracellular to periplasm, no gene assigned.
- L-cysteinylglycine [extracellular space] <=> L-cysteinylglycine [periplasm]. L-cysteinylglycine diffusion extracellular to periplasm, no gene assigned.
- ATP [cytosol] + L-cysteinylglycine [periplasm] + H2O [cytosol] => ADP [cytosol] + L-cysteinylglycine [cytosol] + H+ [cytosol] + phosphate [cytosol]. L-cysteinylglycine transport via ABC system, periplasmatic, no gene assigned.
- Chloramphenicol 3-Glucuronide [extracellular space] <=> Chloramphenicol 3-Glucuronide [periplasm]. Chloramphenicol 3-Glucuronide diffusion extracellular to periplasm, no gene assigned.
- Chloramphenicol 3-Glucuronide [periplasm] + H+ [periplasm] => Chloramphenicol 3-Glucuronide [cytosol] + H+ [cytosol]. Glucuronate transport in via proton symport Chloramphenicol 3-Glucuronide, periplasmatic, no gene assigned.
- Chloramphenicol [cytosol] => Chloramphenicol [periplasm]. beta-glucuronidase reaction product export Chloramphenicol, periplasmatic, no gene assigned.
- Chloramphenicol [extracellular space] <=> Chloramphenicol [periplasm]. Chloramphenicol diffusion extracellular to periplasm, no gene assigned.
- Cholate [extracellular space] <=> Cholate [periplasm]. Cholate diffusion extracellular to periplasm, no gene assigned.
- Cholate [periplasm] + H+ [periplasm] <=> Cholate [cytosol] + H+ [cytosol]. Bile acid transport, cholate, periplasmatic, no gene assigned.
- Choline [extracellular space] <=> Choline [periplasm]. Choline diffusion extracellular to periplasm, no gene assigned.
- Choline [periplasm] + H+ [periplasm] <=> Choline [cytosol] + H+ [cytosol]. choline transport via proton symport, reversible, periplasmatic, no gene assigned.
- Citrate [extracellular space] <=> Citrate [periplasm]. Citrate diffusion extracellular to periplasm, no gene assigned.
- Citrate [periplasm] + Succinate [cytosol] <=> Citrate [cytosol] + Succinate [periplasm]. Citrate transport via succinate antiport, periplasmatic, no gene assigned.
- 2 H+ [periplasm] + Succinate [periplasm] => 2 H+ [cytosol] + Succinate [cytosol]. succinate transport via proton symport (2 H), periplasmatic, no gene assigned.
- Succinate [cytosol] <=> Succinate [periplasm]. Succinate transport via diffusion, periplasmatic, no gene assigned.
- 3 H+ [periplasm] + Succinate [periplasm] => 3 H+ [cytosol] + Succinate [cytosol]. Succintate transport via proton symport (3 H), periplasmatic, no gene assigned.
- Succinate [extracellular space] <=> Succinate [periplasm]. Succinate diffusion extracellular to periplasm, no gene assigned.
- ATP [cytosol] + 2 Citrate [periplasm] + Fe3+ [periplasm] + H2O [cytosol] => ADP [cytosol] + 2 Citrate [cytosol] + Fe3+ [cytosol] + H+ [cytosol] + phosphate [cytosol]. iron (III) dicitrate transport via ABC system, periplasmatic, no gene assigned.
- Carboxycelecoxib Glucuronide [extracellular space] <=> Carboxycelecoxib Glucuronide [periplasm]. Carboxycelecoxib Glucuronide diffusion extracellular to periplasm, no gene assigned.
- Carboxycelecoxib Glucuronide [periplasm] + H+ [periplasm] => Carboxycelecoxib Glucuronide [cytosol] + H+ [cytosol]. Glucuronate transport in via proton symport Carboxycelecoxib Glucuronide, periplasmatic, no gene assigned.
- Carboxycelecoxib [cytosol] => Carboxycelecoxib [periplasm]. beta-glucuronidase reaction product export Carboxycelecoxib, periplasmatic, no gene assigned.
- Carboxycelecoxib [extracellular space] <=> Carboxycelecoxib [periplasm]. Carboxycelecoxib diffusion extracellular to periplasm, no gene assigned.
- Celecoxib Glucuronide [extracellular space] <=> Celecoxib Glucuronide [periplasm]. Celecoxib Glucuronide diffusion extracellular to periplasm, no gene assigned.
- Celecoxib Glucuronide [periplasm] + H+ [periplasm] => Celecoxib Glucuronide [cytosol] + H+ [cytosol]. Glucuronate transport in via proton symport Celecoxib Glucuronide, periplasmatic, no gene assigned.
- Celecoxib [cytosol] => Celecoxib [periplasm]. beta-glucuronidase reaction product export Celecoxib, periplasmatic, no gene assigned.
- Celecoxib [extracellular space] <=> Celecoxib [periplasm]. Celecoxib diffusion extracellular to periplasm, no gene assigned.
- Clopidogrel Carboxylic Acid [cytosol] => Clopidogrel Carboxylic Acid [periplasm]. beta-glucuronidase reaction product export Clopidogrel Carboxylic Acid, periplasmatic, no gene assigned.
- Clopidogrel Carboxylic Acid [extracellular space] <=> Clopidogrel Carboxylic Acid [periplasm]. Clopidogrel Carboxylic Acid diffusion extracellular to periplasm, no gene assigned.
- Clopidogrel Acyl-Beta-D-Glucuronide [extracellular space] <=> Clopidogrel Acyl-Beta-D-Glucuronide [periplasm]. Clopidogrel Acyl-Beta-D-Glucuronide diffusion extracellular to periplasm, no gene assigned.
- Clopidogrel Acyl-Beta-D-Glucuronide [periplasm] + H+ [periplasm] => Clopidogrel Acyl-Beta-D-Glucuronide [cytosol] + H+ [cytosol]. Glucuronate transport in via proton symport Clopidogrel Acyl-Beta-D-Glucuronide, periplasmatic, no gene assigned.
- Chloride [extracellular space] <=> Chloride [periplasm]. Chloride diffusion extracellular to periplasm, no gene assigned.
- Chloride [periplasm] <=> Chloride [cytosol]. Major Facilitator(MFS) TCDB:2.A.1.14.6, periplasmatic, no gene assigned.
- CO2 [extracellular space] <=> CO2 [periplasm]. carbon dioxide diffusion extracellular to periplasm, no gene assigned.
- CO2 [periplasm] <=> CO2 [cytosol]. CO2 Transporter via Diffusion, periplasmatic, no gene assigned.
- Co2+ [extracellular space] <=> Co2+ [periplasm]. Co2+ diffusion extracellular to periplasm, no gene assigned.
- Co2+ [cytosol] <=> Co2+ [periplasm]. cobalt transport in/out via permease (no H+), periplasmatic, no gene assigned.
- L-Carnitine [extracellular space] <=> L-Carnitine [periplasm]. L-Carnitine diffusion extracellular to periplasm, no gene assigned.
- L-Carnitine [periplasm] + gamma-butyrobetaine [cytosol] <=> L-Carnitine [cytosol] + gamma-butyrobetaine [periplasm]. Carnitine/butyrobetaine antiporter, periplasmatic, no gene assigned.
- gamma-butyrobetaine [extracellular space] <=> gamma-butyrobetaine [periplasm]. gamma-butyrobetaine diffusion extracellular to periplasm, no gene assigned.
- cerivastatin-M1 [cytosol] => cerivastatin-M1 [periplasm]. beta-glucuronidase reaction product export cerivastatin-M1, periplasmatic, no gene assigned.
- cerivastatin-M1 [extracellular space] <=> cerivastatin-M1 [periplasm]. cerivastatin-M1 diffusion extracellular to periplasm, no gene assigned.
- cerivastatin-M23 [cytosol] => cerivastatin-M23 [periplasm]. beta-glucuronidase reaction product export cerivastatin-M23, periplasmatic, no gene assigned.
- cerivastatin-M23 [extracellular space] <=> cerivastatin-M23 [periplasm]. cerivastatin-M23 diffusion extracellular to periplasm, no gene assigned.
- cytosine [extracellular space] <=> cytosine [periplasm]. cytosine diffusion extracellular to periplasm, no gene assigned.
- cytosine [periplasm] + H+ [periplasm] => cytosine [cytosol] + H+ [cytosol]. cytosine transport in via proton symport, periplasmatic, no gene assigned.
- crotonobetaine [extracellular space] <=> crotonobetaine [periplasm]. crotonobetaine diffusion extracellular to periplasm, no gene assigned.
- crotonobetaine [cytosol] => crotonobetaine [periplasm]. Crotonobetaine transport, periplasmatic, no gene assigned.

Subsystem: Transport, periplasmatic